Transport, Outer Membrane in an organism or community that the file does not name
Subsystem of 868 (emmaatlls/git_repository_emma), a genome-scale metabolic model of an organism or community that the file does not name. It holds 86 reactions and 23 genes.
The model file names no subsystems; reactions are grouped by the subsystem or pathway that their identifiers have in BiGG, VMH, KEGG or MetaCyc, so a group may be only a fragment of its pathway.

1. 3-methylbutanoic acid transport via diffusion (extracellular to periplasm)
   3-Methylbutanoic acid [extracellular space] <-> 3-Methylbutanoic acid [periplasm]
   Genes: NCJNGA_02374 or NCJNGA_03938

2. 4-Hydroxybenzoate transport (extracellular)
   4-Hydroxybenzoate [extracellular space] <-> 4-Hydroxybenzoate [periplasm]
   Genes: NCJNGA_02374 or NCJNGA_03938

3. 6 acetylthiohexanoic acid transport via diffusion  extracellular to periplasm
   6 acetylthiohexanoic acid [extracellular space] -> 6 acetylthiohexanoic acid [periplasm]
   Genes: NCJNGA_00663

4. Arsenate transporter (extracellular to periplasm)
   Arsenate [extracellular space] <-> Arsenate [periplasm]
   Genes: NCJNGA_02374 or NCJNGA_03938

5. Benzoate transport via diffusion (extracellular to periplasm)
   Benzoate [extracellular space] <-> Benzoate [periplasm]
   Genes: NCJNGA_02374 or NCJNGA_03938

6. Chloramphenicol transport via TolC system
   Chloramphenicol [periplasm] + H+ [periplasm] -> Chloramphenicol [extracellular space] + H+ [cytosol]
   Genes: (NCJNGA_01727 and NCJNGA_01728 and NCJNGA_01729) or (NCJNGA_03797 and NCJNGA_04186 and NCJNGA_04187) or (NCJNGA_04186 and NCJNGA_04187 and NCJNGA_04188)

7. Co transport via diffusion (extracellular to periplasm)
   Carbon monoxide [extracellular space] <-> Carbon monoxide [periplasm]
   Genes: none (spontaneous)

8. Cromate transport via diffusion (extracellular to periplasm)
   Chromate [extracellular space] <-> Chromate [periplasm]
   Genes: NCJNGA_02374 or NCJNGA_03938

9. Cupper transport via ton system  extracellular
   Copper [extracellular space] + H+ [periplasm] -> Copper [periplasm] + H+ [cytosol]
   Genes: NCJNGA_00235 and NCJNGA_00369 and NCJNGA_03401 and NCJNGA_03426

10. Fatty acid (dodecanoate) transport via facilitated irreversible diffusion (extracellular to periplasm)
   Dodecanoate (n-C12:0) [extracellular space] -> Dodecanoate (n-C12:0) [periplasm]
   Genes: NCJNGA_00663

11. Doxorubicin transport via TolC system
   Doxorubicin [periplasm] + H+ [periplasm] -> Doxorubicin [extracellular space] + H+ [cytosol]
   Genes: NCJNGA_03797 and NCJNGA_04186 and NCJNGA_04187

12. Ferric-dicitrate transport via ton system (extracellular)
   Fe(III)dicitrate [extracellular space] + H+ [periplasm] -> Fe(III)dicitrate [periplasm] + H+ [cytosol]
   Genes: (NCJNGA_00235 and NCJNGA_00369 and NCJNGA_03426) or (NCJNGA_00235 and NCJNGA_01654 and NCJNGA_03426) or (NCJNGA_00367 and NCJNGA_01654 and NCJNGA_03426) or (NCJNGA_00235 and NCJNGA_01654 and NCJNGA_03426 and NCJNGA_04871)

13. Fe-enterobactin transport via ton system (extracellular)
   Fe-enterobactin [extracellular space] + H+ [periplasm] -> Fe-enterobactin [periplasm] + H+ [cytosol]
   Genes: (NCJNGA_00235 and NCJNGA_03426) or (NCJNGA_00235 and NCJNGA_01654 and NCJNGA_03426) or (NCJNGA_00235 and NCJNGA_00369 and NCJNGA_00902 and NCJNGA_03426) or (NCJNGA_00235 and NCJNGA_00902 and NCJNGA_01654 and NCJNGA_03426) or (NCJNGA_00367 and NCJNGA_00902 and NCJNGA_01654 and NCJNGA_03426)

14. Fusidic acid transport via TolC system
   Fusidic acid [periplasm] + H+ [periplasm] -> Fusidic acid [extracellular space] + H+ [cytosol]
   Genes: NCJNGA_03797 and NCJNGA_04186 and NCJNGA_04187

15. Guanine transport via diffusion (extracellular to periplasm)
   Guanine [extracellular space] <-> Guanine [periplasm]
   Genes: NCJNGA_02374 or NCJNGA_03938

16. Hexadecanoate transport via facilitated irreversible diffusion (extracellular to periplasm)
   Hexadecanoate (n-C16:0) [extracellular space] -> Hexadecanoate (n-C16:0) [periplasm]
   Genes: NCJNGA_00663

17. Hexadecenoate transport via facilitated irreversible diffusion (extracellular to periplasm)
   Hexadecenoate (n-C16:1) [extracellular space] -> Hexadecenoate (n-C16:1) [periplasm]
   Genes: NCJNGA_00663

18. Heptanoate transport via diffusion  extracellular to periplasm
   Heptanoate [extracellular space] -> Heptanoate [periplasm]
   Genes: NCJNGA_00663

19. Isobutyrate transport via diffusion (extracellular to periplasm)
   Isobutyrate [extracellular space] <-> Isobutyrate [periplasm]
   Genes: NCJNGA_02374 or NCJNGA_03938

20. L-cysteate transport via ABC system  (extracellular to periplasm)
   L-Cysteate [extracellular space] <-> L-Cysteate [periplasm]
   Genes: NCJNGA_02374 or NCJNGA_03938

21. Linoleic acid  n C182  transport periplasm
   Linoleic acid (all cis C18:2) n-6 [extracellular space] -> Linoleic acid (all cis C18:2) n-6 [periplasm]
   Genes: NCJNGA_00663

22. Nonanoate transport via diffusion  extracellular to periplasm
   Nonanoate [extracellular space] -> Nonanoate [periplasm]
   Genes: NCJNGA_00663

23. Octadecanoate transport via facilitated irreversible diffusion (extracellular to periplasm)
   Octadecanoate (n-C18:0) [extracellular space] -> Octadecanoate (n-C18:0) [periplasm]
   Genes: NCJNGA_00663

24. Octadecenoate (n-C18:1) transport via facilitated irreversible diffusion (extracellular to periplasm)
   Octadecenoate (n-C18:1) [extracellular space] -> Octadecenoate (n-C18:1) [periplasm]
   Genes: NCJNGA_00663

25. Oxalate:Formate antiporter (extracellular to periplasm)
   Oxalate [extracellular space] <-> Oxalate [periplasm]
   Genes: NCJNGA_02374 or NCJNGA_03938

26. 1  Phenyldecanoic acid transport via diffusion  extracellular to periplasm
   10 Phenyldecanoic acid [extracellular space] -> 10 Phenyldecanoic acid [periplasm]
   Genes: NCJNGA_00663

27. 7 Phenylheptanoic acid transport via diffusion  extracellular to periplasm
   7 Phenylheptanoic acid [extracellular space] -> 7 Phenylheptanoic acid [periplasm]
   Genes: NCJNGA_00663

28. 6 Phenylhexanoic transport via diffusion  extracellular to periplasm
   6 Phenylhexanoic acid [extracellular space] -> 6 Phenylhexanoic acid [periplasm]
   Genes: NCJNGA_00663

29. Heme ton dependend transport system  extracellular to periplasm
   H+ [periplasm] + Protoheme [extracellular space] -> H+ [cytosol] + Protoheme [periplasm]
   Genes: NCJNGA_00235 and NCJNGA_00369 and NCJNGA_01095 and NCJNGA_03426

30. 9 Phenylnonanoic acid transport via diffusion  extracellular to periplasm
   9 Phenylnonanoic acid [extracellular space] -> 9 Phenylnonanoic acid [periplasm]
   Genes: NCJNGA_00663

31. 8 Phenyloctanoic acid transport via diffusion  extracellular to periplasm
   8 Phenyloctanoic acid [extracellular space] -> 8 Phenyloctanoic acid [periplasm]
   Genes: NCJNGA_00663

32. 5 Phenylvaleric acid transport via diffusion  extracellular to periplasm
   5 phenylvaleric acid [extracellular space] -> 5 phenylvaleric acid [periplasm]
   Genes: NCJNGA_00663

33. Propanol transport via diffusion (extracellular to periplasm)
   1-Propanol [extracellular space] <-> 1-Propanol [periplasm]
   Genes: NCJNGA_02374 or NCJNGA_03938

34. Pentanoate transport via diffusion (extracellular to periplasm)
   Pentanoate [extracellular space] <-> Pentanoate [periplasm]
   Genes: NCJNGA_02374 or NCJNGA_03938

35. 6E  Octadec 6 enoic acid transport via facilitated irreversible diffusion  extracellular to periplasm
   Petroselaidic acid [extracellular space] -> Petroselaidic acid [periplasm]
   Genes: NCJNGA_00663

36. Salmochelin S4 Fe III transport via ton system extracellular
   H+ [periplasm] + Salmochelin-S4-Fe-III [extracellular space] -> H+ [cytosol] + Salmochelin-S4-Fe-III [periplasm]
   Genes: (NCJNGA_00235 and NCJNGA_03426) or (NCJNGA_00235 and NCJNGA_00298 and NCJNGA_03426) or (NCJNGA_00235 and NCJNGA_03426 and NCJNGA_04606) or (NCJNGA_00235 and NCJNGA_00297 and NCJNGA_01654 and NCJNGA_03426) or (NCJNGA_00235 and NCJNGA_00902 and NCJNGA_01654 and NCJNGA_03426) or (NCJNGA_00367 and NCJNGA_01654 and NCJNGA_03217 and NCJNGA_03426)

37. Siroheme ton dependend transport system  extracellular to periplasm
   H+ [periplasm] + Siroheme [extracellular space] -> H+ [cytosol] + Siroheme [periplasm]
   Genes: NCJNGA_00235 and NCJNGA_00369 and NCJNGA_01095 and NCJNGA_03426

38. Toluene  outer membrane porin transport
   Toluene [extracellular space] <-> Toluene [periplasm]
   Genes: NCJNGA_02374 or NCJNGA_03938

39. Tetradecanoate transport via facilitated irreversible diffusion (extracellular to periplasm)
   Tetradecanoate (n-C14:0) [extracellular space] -> Tetradecanoate (n-C14:0) [periplasm]
   Genes: NCJNGA_00663

40. Tetradecenoate transport via facilitated irreversible diffusion (extracellular to periplasm)
   Tetradecenoate (n-C14:1) [extracellular space] -> Tetradecenoate (n-C14:1) [periplasm]
   Genes: NCJNGA_00663

41. Tetracycline transport via TolC system
   H+ [periplasm] + Tetracycline [periplasm] -> H+ [cytosol] + Tetracycline [extracellular space]
   Genes: (NCJNGA_01727 and NCJNGA_01728 and NCJNGA_01729) or (NCJNGA_03797 and NCJNGA_04186 and NCJNGA_04187) or (NCJNGA_04186 and NCJNGA_04187 and NCJNGA_04188)

42. Vacenic acid  transport via  extracellular to periplasm
   Vaccenic acid [extracellular space] -> Vaccenic acid [periplasm]
   Genes: NCJNGA_00663

43. Novobiocin transport via diffusion (extracellular to periplasm)
   Novobiocin [extracellular space] <-> Novobiocin [periplasm]
   Genes: none (spontaneous)

44. Novobiocin transport via TolC system
   H+ [periplasm] + Novobiocin [periplasm] -> H+ [cytosol] + Novobiocin [extracellular space]
   Genes: NCJNGA_03797 and NCJNGA_04186 and NCJNGA_04187

Boundary reactions, extracellular space, both ways: 1,3-Propanediol; 2,5-diketo-D-gluconate; 2-Dehydro-D-gluconate; Adenosine; L alaninylhistidine; L alaninylleucine; L alaninylthreonine; L alaninyltryptophan; Ampicillin; Beta alanylL alanine; Beta alanyl beta alanine; Beta alanylL glycine; Beta alanylL leucine; Beta Alaninamide; L-Carnosine; Catechol; Trans-Cinnamate; Deoxyadenosine; D-Lysine; Dimethyl sulfone; Deoxyuridine; D Valine; Gallic acid; L glycinylglutamine; L glycinylglutamate; Glycylglycine; L Glycinylmethionine; Glycylphenylalanine; L glycinylserine; L histidinylglycine; L histidinylhistidine; Inosine; Leucylleucine; M-Xylene; Pentanesulfonate; P-methyltoluene; Vanillate.

Boundary reactions, periplasm, both ways: 3 Hydroxy 4 acetylthiobutanoic acid; Indole 3 acetate; (R)-3-Hydroxybutanoate.

Boundary reactions, extracellular space, leaves the system: Maltohexaose; 2 4 6 Trinitrotoluene.

Genes: NCJNGA_02374, NCJNGA_03938, NCJNGA_00663, NCJNGA_01727, NCJNGA_01728, NCJNGA_01729, NCJNGA_03797, NCJNGA_04186, NCJNGA_04187, NCJNGA_04188, NCJNGA_00235, NCJNGA_00369, NCJNGA_03401, NCJNGA_03426, NCJNGA_01654, NCJNGA_00367, NCJNGA_04871, NCJNGA_00902, NCJNGA_01095, NCJNGA_00298, NCJNGA_04606, NCJNGA_00297, NCJNGA_03217